Folate metabolism in Homo sapiens
Subsystem of Results_IEM_Recon3DStar (opencobra/COBRA.papers), a genome-scale metabolic model of Homo sapiens. It holds 58 reactions and 14 genes.

1. Gamma-Glutamyl Hydrolase (10Fthf7Glu), Extracellular (_GGH_10FTHF7GLUe)
   H2O + 10-formyltetrahydrofolate-[Glu](7) → L-Glutamate + 10-formyltetrahydrofolate-[Glu](6)  (d)
   Genes: GGH
   Evidence: PMID 11375437, 2867095, 9614206
   Note: REMOVES EITHER ONE OR TWO GLUTAMYL RESIDUES WITH A REACTION (WILL ONLY REPRESENT 1) - last step from 5-glutamyl to monoglutamyl is in one step IT

2. Gamma-Glutamyl Hydrolase (10Fthf6Glu), Extracellular (_GGH_10FTHF6GLUe), EC 2.1.2.10
   H2O + 10-formyltetrahydrofolate-[Glu](6) → L-Glutamate + 10-formyltetrahydrofolate-[Glu](5)  (d)
   Genes: GGH
   Evidence: PMID 15355973
   Note: unknown mechanism for transport - likely translocated, unknown transporter/mechanism though NJ

3. Gamma-Glutamyl Hydrolase (10Fthf5Glu), Extracellular (_GGH_10FTHF5GLUe), EC 1.8.1.4
   4 H2O + 10-formyltetrahydrofolate-[Glu](5) → 4 L-Glutamate + 10-Formyltetrahydrofolate  (d)
   Genes: GGH
   Evidence: PMID 8206147
   Note: unknown mechanism for transport - intracellular transport occurs, most details are unknown - see for example Varki glycobiology text or numerous reviews (PMID: 8206147) NJ

4. Gamma-Glutamyl Hydrolase (10Fthf7Glu), Lysosomal (_GGH_10FTHF7GLUl)
   10-formyltetrahydrofolate-[Glu](7) + H2O → 10-formyltetrahydrofolate-[Glu](6) + L-Glutamate  (lysosome)
   Genes: GGH
   Evidence: PMID 11375437, 2867095, 9614206
   Note: REMOVES EITHER ONE OR TWO GLUTAMYL RESIDUES WITH A REACTION (WILL ONLY REPRESENT 1) - last step from 5-glutamyl to monoglutamyl is in one step IT

5. Gamma-Glutamyl Hydrolase (10Fthf6Glu), Lysosomal (_GGH_10FTHF6GLUl), EC 1.1.1.271
   10-formyltetrahydrofolate-[Glu](6) + H2O → 10-formyltetrahydrofolate-[Glu](5) + L-Glutamate  (lysosome)
   Genes: GGH
   Evidence: PMID 15355973
   Note: Both human and Escherichia coli enzymes can use NADH in place of  NADPH to a slight extent. IT

6. Gamma-Glutamyl Hydrolase (10Fthf5Glu), Lysosomal (_GGH_10FTHF5GLUl), EC 2.1.2.10
   10-formyltetrahydrofolate-[Glu](5) + 4 H2O → 10-Formyltetrahydrofolate + 4 L-Glutamate  (lysosome)
   Genes: GGH
   Evidence: PMID 11326279, 11326280

7. Gamma-Glutamyl Hydrolase (7Dhf), Extracellular (_GGH_7DHFe)
   H2O + Heptaglutamyl folate (DHF) → L-Glutamate + Haxglutamyl folate (DHF)  (d)
   Genes: GGH
   Evidence: PMID 11375437, 2867095, 9614206
   Note: REMOVES EITHER ONE OR TWO GLUTAMYL RESIDUES WITH A REACTION (WILL ONLY REPRESENT 1) IT

8. Gamma-Glutamyl Hydrolase (6Dhf), Extracellular (_GGH_6DHFe)
   H2O + Haxglutamyl folate (DHF) → L-Glutamate + Pentaglutamyl folate (DHF)  (d)
   Genes: GGH
   Evidence: PMID 11375437, 2867095, 9614206
   Note: REMOVES EITHER ONE OR TWO GLUTAMYL RESIDUES WITH A REACTION (WILL ONLY REPRESENT 1) - last step from 5-glutamyl to monoglutamyl is in one step IT

9. Gamma-Glutamyl Hydrolase (5Dhf), Extracellular (_GGH_5DHFe)
   4 H2O + Pentaglutamyl folate (DHF) → 4 L-Glutamate + 7,8-Dihydrofolate  (d)
   Genes: GGH
   Evidence: PMID 11375437, 2867095, 9614206
   Note: REMOVES EITHER ONE OR TWO GLUTAMYL RESIDUES WITH A REACTION (WILL ONLY REPRESENT 1) IT

10. Gamma-Glutamyl Hydrolase (7Dhf), Lysosomal (_GGH_7DHFl), EC 2.6.1.16
   H2O + Heptaglutamyl folate (DHF) → Haxglutamyl folate (DHF) + L-Glutamate  (lysosome)
   Genes: GGH
   Evidence: PMID 11375437, 2867095, 9614206
   Note: REMOVES EITHER ONE OR TWO GLUTAMYL RESIDUES WITH A REACTION (WILL ONLY REPRESENT 1) IT

11. Gamma-Glutamyl Hydrolase (6Dhf), Lysosomal (_GGH_6DHFl)
   H2O + Haxglutamyl folate (DHF) → Pentaglutamyl folate (DHF) + L-Glutamate  (lysosome)
   Genes: GGH
   Evidence: PMID 11375437, 2867095, 9614206
   Note: REMOVES EITHER ONE OR TWO GLUTAMYL RESIDUES WITH A REACTION (WILL ONLY REPRESENT 1) - last step from 5-glutamyl to monoglutamyl is in one step IT

12. Gamma-Glutamyl Hydrolase (5Dhf), Lysosomal (_GGH_5DHFl)
   4 H2O + Pentaglutamyl folate (DHF) → 7,8-Dihydrofolate + 4 L-Glutamate  (lysosome)
   Genes: GGH
   Evidence: PMID 11375437, 2867095, 9614206
   Note: REMOVES EITHER ONE OR TWO GLUTAMYL RESIDUES WITH A REACTION (WILL ONLY REPRESENT 1) IT

13. Gamma-Glutamyl Hydrolase (7Thf), Extracellular (_GGH_7THFe), EC 1.1.1.271
   H2O + Heptaglutamyl folate (THF) → L-Glutamate + Hexaglutamyl folate (THF)  (d)
   Genes: GGH
   Evidence: PMID 11375437, 2867095, 9614206
   Note: REMOVES EITHER ONE OR TWO GLUTAMYL RESIDUES WITH A REACTION (WILL ONLY REPRESENT 1) IT

14. Gamma-Glutamyl Hydrolase (6Thf), Extracellular (_GGH_6THFe)
   H2O + Hexaglutamyl folate (THF) → L-Glutamate + Pentaglutamyl folate (THF)  (d)
   Genes: GGH
   Evidence: PMID 11375437, 2867095, 9614206
   Note: REMOVES EITHER ONE OR TWO GLUTAMYL RESIDUES WITH A REACTION (WILL ONLY REPRESENT 1) - last step from 5-glutamyl to monoglutamyl is in one step IT

15. Gamma-Glutamyl Hydrolase (5Thf), Extracellular (_GGH_5THFe), EC 2.4.1.150
   4 H2O + Pentaglutamyl folate (THF) → 4 L-Glutamate + 5,6,7,8-Tetrahydrofolate  (d)
   Genes: GGH
   Evidence: PMID 11375437, 2867095, 9614206
   Note: REMOVES EITHER ONE OR TWO GLUTAMYL RESIDUES WITH A REACTION (WILL ONLY REPRESENT 1) IT

16. Gamma-Glutamyl Hydrolase (7Thf), Lysosomal (_GGH_7THFl)
   H2O + Heptaglutamyl folate (THF) → Hexaglutamyl folate (THF) + L-Glutamate  (lysosome)
   Genes: GGH
   Evidence: PMID 11375437, 2867095, 9614206
   Note: REMOVES EITHER ONE OR TWO GLUTAMYL RESIDUES WITH A REACTION (WILL ONLY REPRESENT 1) IT

17. Gamma-Glutamyl Hydrolase (6Thf), Lysosomal (_GGH_6THFl)
   H2O + Hexaglutamyl folate (THF) → Pentaglutamyl folate (THF) + L-Glutamate  (lysosome)
   Genes: GGH
   Evidence: PMID 11375437, 2867095, 9614206
   Note: REMOVES EITHER ONE OR TWO GLUTAMYL RESIDUES WITH A REACTION (WILL ONLY REPRESENT 1) - last step from 5-glutamyl to monoglutamyl is in one step IT

18. Gamma-Glutamyl Hydrolase (5Thf), Lysosomal (_GGH_5THFl)
   4 H2O + Pentaglutamyl folate (THF) → 4 L-Glutamate + 5,6,7,8-Tetrahydrofolate  (lysosome)
   Genes: GGH
   Evidence: PMID 11375437, 2867095, 9614206
   Note: REMOVES EITHER ONE OR TWO GLUTAMYL RESIDUES WITH A REACTION (WILL ONLY REPRESENT 1) IT

19. Methylenetetrahydrofolate Dehydrogenase (NAD), Mitochondrial (_MTHFD2m), EC 3.2.1.113
   Nicotinamide adenine dinucleotide + 5,10-Methylenetetrahydrofolate ⇌ Nicotinamide adenine dinucleotide - reduced + 5,10-Methenyltetrahydrofolate  (mitochondrion)
   Genes: MTHFD2
   Evidence: PMID 1527093
   Note: MM. biochemical activity measured in rat, sequence similarity found in human

20. Methenyltetrahydrifikate Cyclohydrolase, Mitochondrial (_MTHFCm), EC 1.2.1.27
   H2O + 5,10-Methenyltetrahydrofolate ⇌ 10-Formyltetrahydrofolate + H+  (mitochondrion)
   Genes: MTHFD1L or MTHFD2
   Evidence: PMID 10947204, 1527093, 6418146
   Note: also EC 1.2.1.18 - NCD

21. Folylpolyglutamate Synthetase (10Fthf), Mitochondrial (_FPGS7m), EC 6.3.2.17
   10-Formyltetrahydrofolate + 4 L-Glutamate + ATP → 10-formyltetrahydrofolate-[Glu](5) + 3 H2O + H+ + ADP + Phosphate  (mitochondrion)
   Genes: FPGS
   Evidence: PMID 10777604

22. Folylpolyglutamate Synthetase (10Fthf), Mitochondrial (_FPGS8m), EC 6.3.2.17
   10-formyltetrahydrofolate-[Glu](5) + L-Glutamate + ATP → 10-formyltetrahydrofolate-[Glu](6) + H+ + ADP + Phosphate  (mitochondrion)
   Genes: FPGS
   Evidence: PMID 10777604

23. Folylpolyglutamate Synthetase (10Fthf), Mitochondrial (_FPGS9m), EC 6.3.2.17
   10-formyltetrahydrofolate-[Glu](6) + L-Glutamate + ATP → 10-formyltetrahydrofolate-[Glu](7) + H+ + ADP + Phosphate  (mitochondrion)
   Genes: FPGS
   Evidence: PMID 10777604

24. Methylenetetrahydrofolate Dehydrogenase (NADP), Mitochondrial (_MTHFDm), EC 3.2.1.113
   Nicotinamide adenine dinucleotide phosphate + 5,10-Methylenetetrahydrofolate ⇌ Nicotinamide adenine dinucleotide phosphate - reduced + 5,10-Methenyltetrahydrofolate  (mitochondrion)
   Genes: MTHFD1L or MTHFD2 or MTHFD1
   Evidence: PMID 10915796, 9592125
   Note: FULLR corresponds to acyl/R groups in texts. NJ

25. S-Aminomethyldihydrolipoylprotein: (6S)-Tetrahydrofolate Aminomethyltransferase (Ammonia-Forming) (_r0522), EC 3.6.1.39
   H2O + 5,10-Methenyltetrahydrofolate → H+ + 5-Formyltetrahydrofolate  (mitochondrion)
   Genes: AMT
   Evidence: PMID 1320895, 6097526, 6297538

26. 5-Formyltetrahydrofolate Cyclo-Ligase (ADP-Forming) (_r0523), EC 1.17.1.4
   ATP + 5-Formyltetrahydrofolate → ADP + Phosphate + 5,10-Methenyltetrahydrofolate  (mitochondrion)
   Genes: MTHFS
   Evidence: PMID 11246119, 12632927

27. Dihydrofolate:NADP+ Oxidoreductase (_r0514), EC 1.1.1.34
   Nicotinamide adenine dinucleotide phosphate - reduced + Folate → Nicotinamide adenine dinucleotide phosphate + 7,8-Dihydrofolate  (mitochondrion)
   Genes: DHFR
   Evidence: PMID 10698924, 11108725, 12454262, 3745272, 3883347

28. Folylpolyglutamate Synthetase (Dhf), Mitochondrial (_FPGS4m), EC 6.3.2.17
   4 L-Glutamate + ATP + 7,8-Dihydrofolate → 3 H2O + H+ + ADP + Phosphate + Pentaglutamyl folate (DHF)  (mitochondrion)
   Genes: FPGS
   Evidence: PMID 10777604

29. Folylpolyglutamate Synthetase (Dhf), Mitochondrial (_FPGS5m), EC 6.3.2.17
   L-Glutamate + ATP + Pentaglutamyl folate (DHF) → H+ + Haxglutamyl folate (DHF) + ADP + Phosphate  (mitochondrion)
   Genes: FPGS
   Evidence: PMID 10777604

30. Folylpolyglutamate Synthetase (Dhf), Mitochondrial (_FPGS6m), EC 6.3.2.17
   L-Glutamate + Haxglutamyl folate (DHF) + ATP → H+ + Heptaglutamyl folate (DHF) + ADP + Phosphate  (mitochondrion)
   Genes: FPGS
   Evidence: PMID 10777604

31. 5, 6, 7, 8-Tetrahydrofolate:NADP+ Oxidoreductase (_r0226), EC 2.7.1.11
   H+ + Nicotinamide adenine dinucleotide phosphate - reduced + 7,8-Dihydrofolate → Nicotinamide adenine dinucleotide phosphate + 5,6,7,8-Tetrahydrofolate  (mitochondrion)
   Genes: DHFR
   Evidence: PMID 11945275, 4276999

32. Folylpolyglutamate Synthetase, Mitochondrial (_FPGSm), EC 6.3.2.17
   4 L-Glutamate + ATP + 5,6,7,8-Tetrahydrofolate → 3 H2O + H+ + Pentaglutamyl folate (THF) + ADP + Phosphate  (mitochondrion)
   Genes: FPGS
   Evidence: PMID 10777604

33. Folylpolyglutamate Synthetase, Mitochondrial (_FPGS2m), EC 3.1.3.46
   L-Glutamate + Pentaglutamyl folate (THF) + ATP → H+ + Hexaglutamyl folate (THF) + ADP + Phosphate  (mitochondrion)
   Genes: FPGS
   Note: unknown mechanism see Verhoeven 11591435 and clayton 11356171 - added for peroxisomal oxidation of fatty acids NJ

34. Folylpolyglutamate Synthetase, Mitochondrial (_FPGS3m)
   L-Glutamate + Hexaglutamyl folate (THF) + ATP → H+ + Heptaglutamyl folate (THF) + ADP + Phosphate  (mitochondrion)
   Genes: FPGS
   Evidence: PMID 11341778, 11591435

35. Formate-Tetrahydrofolate Ligase, Mitochondrial (_FTHFLm), EC 6.3.2.17
   ATP + Formate + 5,6,7,8-Tetrahydrofolate → 10-Formyltetrahydrofolate + ADP + Phosphate  (mitochondrion)
   Genes: MTHFD1L or MTHFD1
   Evidence: PMID 12840657, 14713247, 12121718
   Note: cholesterol precursor, transport by "diffusion" -> actually beleived to be flip-flop mechanism (PMID: 12840657). See also Krisans (PMID: 14713247, PMID: 12121718) for synthesis of cholesterol pathway (why FRDP needs to be transported between ER and peroxisome) NJ

36. 5-Formethyltetrahydrofolate Cyclo-Ligase (_FTHFCL)
   ATP + 5-Formyltetrahydrofolate → ADP + Phosphate + 5,10-Methenyltetrahydrofolate  (cytosol)
   Genes: MTHFS

37. Methenyltetrahydrofolate Cyclohydrolase (_MTHFC)
   H2O + 5,10-Methenyltetrahydrofolate ⇌ 10-Formyltetrahydrofolate + H+  (cytosol)
   Genes: MTHFD1 or MTHFD2P1 or MTHFD2L

38. Formyltetrahydrofolate Dehydrogenase (_FTHFDH), EC 6.3.2.17
   10-Formyltetrahydrofolate + H2O + Nicotinamide adenine dinucleotide phosphate → H+ + Nicotinamide adenine dinucleotide phosphate - reduced + CO2 + 5,6,7,8-Tetrahydrofolate  (cytosol)
   Genes: ALDH1L1 or ALDH1L2
   Evidence: PMID 10777604

39. Folylpolyglutamyl Synthetase (_r1382)
   6 ATP + 6 L-Glutamate + 5,6,7,8-Tetrahydrofolate → 6 H+ + 6 ADP + 6 Phosphate + Heptaglutamyl folate (THF)  (cytosol)
   Genes: FPGS
   Evidence: PMID 11023036, 12739169, 12856180, 12883891, 1554704, 18021224, 4553030, 793184, 8725559, 8781017

40. Gamma-Glutamyl Hydrolase (_r1383)
   6 H2O + Heptaglutamyl folate (THF) → 6 L-Glutamate + 5,6,7,8-Tetrahydrofolate  (cytosol)
   Genes: GGH
   Evidence: PMID 11023036, 12739169, 12856180, 12883891, 1554704, 18021224, 4553030, 793184, 8725559, 8781017

41. Folylpolyglutamate Synthetase (_FPGS2), EC 3.1.3.11
   ATP + L-Glutamate + Pentaglutamyl folate (THF) → H+ + ADP + Phosphate + Hexaglutamyl folate (THF)  (cytosol)
   Genes: FPGS
   Evidence: PMID 11375437, 14770311

42. Folylpolyglutamate Synthetase (_FPGS3), EC 4.99.1.1
   ATP + L-Glutamate + Hexaglutamyl folate (THF) → H+ + ADP + Phosphate + Heptaglutamyl folate (THF)  (cytosol)
   Genes: FPGS
   Evidence: PMID 7983009

43. Folylpolyglutamate Synthetase (Dhf) (_FPGS4), EC 6.3.2.17
   ATP + 4 L-Glutamate + 7,8-Dihydrofolate → 3 H2O + H+ + ADP + Phosphate + Pentaglutamyl folate (DHF)  (cytosol)
   Genes: FPGS
   Evidence: PMID 10777604

44. Folylpolyglutamate Synthetase (Dhf) (_FPGS5), EC 6.3.2.17
   ATP + L-Glutamate + Pentaglutamyl folate (DHF) → H+ + ADP + Phosphate + Haxglutamyl folate (DHF)  (cytosol)
   Genes: FPGS
   Evidence: PMID 10777604

45. Folylpolyglutamate Synthetase (Dhf) (_FPGS6), EC 6.3.2.17
   ATP + L-Glutamate + Haxglutamyl folate (DHF) → H+ + ADP + Phosphate + Heptaglutamyl folate (DHF)  (cytosol)
   Genes: FPGS
   Evidence: PMID 10777604

46. Folylpolyglutamate Synthetase (10Fthf) (_FPGS8), EC 6.3.2.17
   10-formyltetrahydrofolate-[Glu](5) + ATP + L-Glutamate → 10-formyltetrahydrofolate-[Glu](6) + H+ + ADP + Phosphate  (cytosol)
   Genes: FPGS
   Evidence: PMID 10777604

47. Folylpolyglutamate Synthetase (10Fthf) (_FPGS9), EC 6.3.2.17
   10-formyltetrahydrofolate-[Glu](6) + ATP + L-Glutamate → 10-formyltetrahydrofolate-[Glu](7) + H+ + ADP + Phosphate  (cytosol)
   Genes: FPGS
   Evidence: PMID 10777604

48. Folylpolyglutamate Synthetase (10Fthf) (_FPGS7)
   10-Formyltetrahydrofolate + ATP + 4 L-Glutamate → 10-formyltetrahydrofolate-[Glu](5) + 3 H2O + H+ + ADP + Phosphate  (cytosol)
   Genes: FPGS

49. Folylpolyglutamate Synthetase (_FPGS)
   ATP + 4 L-Glutamate + 5,6,7,8-Tetrahydrofolate → 3 H2O + H+ + ADP + Phosphate + Pentaglutamyl folate (THF)  (cytosol)
   Genes: FPGS

50. Dihydrofolate Reductase (_DHFR)
   H+ + Nicotinamide adenine dinucleotide phosphate - reduced + 7,8-Dihydrofolate ⇌ Nicotinamide adenine dinucleotide phosphate + 5,6,7,8-Tetrahydrofolate  (cytosol)
   Genes: DHFR

51. Formate-Tetrahydrofolate Ligase (_FTHFL)
   ATP + Formate + 5,6,7,8-Tetrahydrofolate → 10-Formyltetrahydrofolate + ADP + Phosphate  (cytosol)
   Genes: MTHFD1 or LOC286297

52. Methylenetetrahydrofolate Dehydrogenase (NADP) (_MTHFD)
   Nicotinamide adenine dinucleotide phosphate + 5,10-Methylenetetrahydrofolate ⇌ Nicotinamide adenine dinucleotide phosphate - reduced + 5,10-Methenyltetrahydrofolate  (cytosol)
   Genes: MTHFD1 or MTHFR

53. Methylenetetrahydrofolate Dehydrogenase (NAD) (_MTHFD2)
   Nicotinamide adenine dinucleotide + 5,10-Methylenetetrahydrofolate ⇌ Nicotinamide adenine dinucleotide - reduced + 5,10-Methenyltetrahydrofolate  (cytosol)
   Genes: MTHFD2P1 or MTHFD2L or MTHFD2

54. Folate Reductase (_FOLR2)
   Nicotinamide adenine dinucleotide phosphate - reduced + Folate → Nicotinamide adenine dinucleotide phosphate + 7,8-Dihydrofolate  (cytosol)
   Genes: DHFR
   Evidence: PMID 10383398, 12755454
   Note: TDV Lange H, 1999.

55. 5, 6, 7, 8-Tetrahydrofolate:NAD+ Oxidoreductase (_r0224), EC 4.2.3.2
   H+ + Nicotinamide adenine dinucleotide - reduced + 7,8-Dihydrofolate → Nicotinamide adenine dinucleotide + 5,6,7,8-Tetrahydrofolate  (cytosol)
   Genes: DHFR
   Evidence: PMID 5498429

56. Dihydrofolate:NAD+ Oxidoreductase (_r0512), EC 2.6.1.22
   Nicotinamide adenine dinucleotide + 7,8-Dihydrofolate ⇌ Nicotinamide adenine dinucleotide - reduced + Folate  (cytosol)
   Genes: DHFR
   Evidence: PMID 5773299

57. 5, 10-Methylenetetrahydrofolatereductase (NADPH) (_MTHFR3)
   2 H+ + Nicotinamide adenine dinucleotide phosphate - reduced + 5,10-Methylenetetrahydrofolate → Nicotinamide adenine dinucleotide phosphate + 5-Methyltetrahydrofolate  (cytosol)
   Genes: MTHFR

58. 5-Methyltetrahydrofolate:NAD+ Oxidoreductase / Ec:1.5.1.20 (_r0792)
   Nicotinamide adenine dinucleotide + 5-Methyltetrahydrofolate ⇌ 2 H+ + Nicotinamide adenine dinucleotide - reduced + 5,10-Methylenetetrahydrofolate  (cytosol)
   Genes: MTHFR

Genes: DHFR, FPGS, ALDH1L1, ALDH1L2, MTHFD1L, MTHFD1, GGH, MTHFD2, AMT, MTHFS, MTHFR, MTHFD2P1, MTHFD2L, LOC286297